Metabolic pathways - Citrobacter farmeri (part 1 of 10)
KEGG pathway cfar01100
Organism: Citrobacter farmeri (Prokaryotes > Bacteria > Enterobacteria > Citrobacter)
The steps and any description are KEGG's general ones. This genome's genes are matched to them by orthology.
Class: Pathway map

Fatty acid biosynthesis, elongation (module M00083, complete in this genome):
(1) Acetyl-[acyl-carrier protein] + Malonyl-[acyl-carrier protein] <=> Acetoacetyl-[acp]. Acetyl-[acyl-carrier protein] + Malonyl-[acyl-carrier protein] <=> Acetoacetyl-[acp] + CO2 + Acyl-carrier protein (R04355, EC 2.3.1.179, 2.3.1.41). Catalysed by 3-oxoacyl-[acyl-carrier-protein] synthase I: CI104_01275, CI104_17780; 3-oxoacyl-[acyl-carrier-protein] synthase II: CI104_01260, CI104_10545, CI104_22840.
(2) Acetoacetyl-[acp] <=> (3R)-3-Hydroxybutanoyl-[acyl-carrier protein]. (3R)-3-Hydroxybutanoyl-[acyl-carrier protein] + NADP+ <=> Acetoacetyl-[acp] + NADPH + H+ (R04533, EC 1.1.1.100). Catalysed by 3-oxoacyl-[acyl-carrier protein] reductase: CI104_01265, fabG (CI104_10535), CI104_20765, CI104_22825.
(3) (3R)-3-Hydroxybutanoyl-[acyl-carrier protein] <=> But-2-enoyl-[acyl-carrier protein]. (3R)-3-Hydroxybutanoyl-[acyl-carrier protein] <=> But-2-enoyl-[acyl-carrier protein] + H2O (R04428, EC 4.2.1.59). Catalysed by 3-hydroxyacyl-[acyl-carrier protein] dehydratase / trans-2-decenoyl-[acyl-carrier protein] isomerase: CI104_09235; 3-hydroxyacyl-[acyl-carrier-protein] dehydratase: fabZ (CI104_05350).
(4) But-2-enoyl-[acyl-carrier protein] <=> Butyryl-[acp]. Butyryl-[acp] + NAD+ <=> But-2-enoyl-[acyl-carrier protein] + NADH + H+ (R04429, EC 1.3.1.9). Catalysed by enoyl-[acyl-carrier protein] reductase I: CI104_14025. Alternatively: Butyryl-[acp] + NADP+ <=> But-2-enoyl-[acyl-carrier protein] + NADPH + H+ (R04430, EC 1.3.1.10). Catalysed by enoyl-[acyl-carrier protein] reductase I: CI104_14025.
(5) Butyryl-[acp] + Malonyl-[acyl-carrier protein] <=> 3-Oxohexanoyl-[acp]. Butyryl-[acp] + Malonyl-[acyl-carrier protein] <=> 3-Oxohexanoyl-[acp] + CO2 + Acyl-carrier protein (R04952, EC 2.3.1.179, 2.3.1.41). Catalysed by 3-oxoacyl-[acyl-carrier-protein] synthase I: CI104_01275, CI104_17780; 3-oxoacyl-[acyl-carrier-protein] synthase II: CI104_01260, CI104_10545, CI104_22840.
(6) 3-Oxohexanoyl-[acp] <=> (3R)-3-Hydroxyhexanoyl-[acyl-carrier protein]. (3R)-3-Hydroxyhexanoyl-[acyl-carrier protein] + NADP+ <=> 3-Oxohexanoyl-[acp] + NADPH + H+ (R04953, EC 1.1.1.100). Catalysed by 3-oxoacyl-[acyl-carrier protein] reductase: CI104_01265, fabG, CI104_20765, CI104_22825.
(7) (3R)-3-Hydroxyhexanoyl-[acyl-carrier protein] <=> trans-Hex-2-enoyl-[acp]. (3R)-3-Hydroxyhexanoyl-[acyl-carrier protein] <=> trans-Hex-2-enoyl-[acp] + H2O (R04954, EC 4.2.1.59). Catalysed by 3-hydroxyacyl-[acyl-carrier protein] dehydratase / trans-2-decenoyl-[acyl-carrier protein] isomerase: CI104_09235; 3-hydroxyacyl-[acyl-carrier-protein] dehydratase: fabZ.
(8) trans-Hex-2-enoyl-[acp] <=> Hexanoyl-[acp]. Hexanoyl-[acp] + NAD+ <=> trans-Hex-2-enoyl-[acp] + NADH + H+ (R04955, EC 1.3.1.9). Catalysed by enoyl-[acyl-carrier protein] reductase I: CI104_14025. Alternatively: Hexanoyl-[acp] + NADP+ <=> trans-Hex-2-enoyl-[acp] + NADPH + H+ (R04956, EC 1.3.1.10). Catalysed by enoyl-[acyl-carrier protein] reductase I: CI104_14025.
(9) Hexanoyl-[acp] + Malonyl-[acyl-carrier protein] <=> 3-Oxooctanoyl-[acp]. Hexanoyl-[acp] + Malonyl-[acyl-carrier protein] <=> 3-Oxooctanoyl-[acp] + CO2 + Acyl-carrier protein (R04957, EC 2.3.1.179, 2.3.1.41). Catalysed by 3-oxoacyl-[acyl-carrier-protein] synthase I: CI104_01275, CI104_17780; 3-oxoacyl-[acyl-carrier-protein] synthase II: CI104_01260, CI104_10545, CI104_22840.
(10) 3-Oxooctanoyl-[acp] <=> (3R)-3-Hydroxyoctanoyl-[acyl-carrier protein]. (3R)-3-Hydroxyoctanoyl-[acyl-carrier protein] + NADP+ <=> 3-Oxooctanoyl-[acp] + NADPH + H+ (R04536, EC 1.1.1.100). Catalysed by 3-oxoacyl-[acyl-carrier protein] reductase: CI104_01265, fabG, CI104_20765, CI104_22825.
(11) (3R)-3-Hydroxyoctanoyl-[acyl-carrier protein] <=> trans-Oct-2-enoyl-[acp]. (3R)-3-Hydroxyoctanoyl-[acyl-carrier protein] <=> trans-Oct-2-enoyl-[acp] + H2O (R04537, EC 4.2.1.59). Catalysed by 3-hydroxyacyl-[acyl-carrier protein] dehydratase / trans-2-decenoyl-[acyl-carrier protein] isomerase: CI104_09235; 3-hydroxyacyl-[acyl-carrier-protein] dehydratase: fabZ.
(12) trans-Oct-2-enoyl-[acp] <=> Octanoyl-[acp]. Octanoyl-[acp] + NAD+ <=> trans-Oct-2-enoyl-[acp] + NADH + H+ (R04958, EC 1.3.1.9). Catalysed by enoyl-[acyl-carrier protein] reductase I: CI104_14025. Alternatively: Octanoyl-[acp] + NADP+ <=> trans-Oct-2-enoyl-[acp] + NADPH + H+ (R04959, EC 1.3.1.10). Catalysed by enoyl-[acyl-carrier protein] reductase I: CI104_14025.
(13) Octanoyl-[acp] + Malonyl-[acyl-carrier protein] <=> 3-Oxodecanoyl-[acp]. Octanoyl-[acp] + Malonyl-[acyl-carrier protein] <=> 3-Oxodecanoyl-[acp] + CO2 + Acyl-carrier protein (R04960, EC 2.3.1.179, 2.3.1.41). Catalysed by 3-oxoacyl-[acyl-carrier-protein] synthase I: CI104_01275, CI104_17780; 3-oxoacyl-[acyl-carrier-protein] synthase II: CI104_01260, CI104_10545, CI104_22840.
(14) 3-Oxodecanoyl-[acp] <=> (3R)-3-Hydroxydecanoyl-[acyl-carrier protein]. (3R)-3-Hydroxydecanoyl-[acyl-carrier protein] + NADP+ <=> 3-Oxodecanoyl-[acp] + NADPH (R04534, EC 1.1.1.100). Catalysed by 3-oxoacyl-[acyl-carrier protein] reductase: CI104_01265, fabG, CI104_20765, CI104_22825.
(15) (3R)-3-Hydroxydecanoyl-[acyl-carrier protein] <=> trans-Dec-2-enoyl-[acp]. (3R)-3-Hydroxydecanoyl-[acyl-carrier protein] <=> trans-Dec-2-enoyl-[acp] + H2O (R04535, EC 4.2.1.59). Catalysed by 3-hydroxyacyl-[acyl-carrier protein] dehydratase / trans-2-decenoyl-[acyl-carrier protein] isomerase: CI104_09235; 3-hydroxyacyl-[acyl-carrier-protein] dehydratase: fabZ.
(16) trans-Dec-2-enoyl-[acp] <=> Decanoyl-[acp]. Decanoyl-[acp] + NAD+ <=> trans-Dec-2-enoyl-[acp] + NADH + H+ (R04961, EC 1.3.1.9). Catalysed by enoyl-[acyl-carrier protein] reductase I: CI104_14025. Alternatively: Decanoyl-[acp] + NADP+ <=> trans-Dec-2-enoyl-[acp] + NADPH + H+ (R04962, EC 1.3.1.10). Catalysed by enoyl-[acyl-carrier protein] reductase I: CI104_14025.
(17) Decanoyl-[acp] + Malonyl-[acyl-carrier protein] <=> 3-Oxododecanoyl-[acp]. Decanoyl-[acp] + Malonyl-[acyl-carrier protein] <=> 3-Oxododecanoyl-[acp] + CO2 + Acyl-carrier protein (R04963, EC 2.3.1.179, 2.3.1.41). Catalysed by 3-oxoacyl-[acyl-carrier-protein] synthase I: CI104_01275, CI104_17780; 3-oxoacyl-[acyl-carrier-protein] synthase II: CI104_01260, CI104_10545, CI104_22840.
(18) 3-Oxododecanoyl-[acp] <=> (3R)-3-Hydroxydodecanoyl-[acyl-carrier protein]. (3R)-3-Hydroxydodecanoyl-[acyl-carrier protein] + NADP+ <=> 3-Oxododecanoyl-[acp] + NADPH + H+ (R04964, EC 1.1.1.100). Catalysed by 3-oxoacyl-[acyl-carrier protein] reductase: CI104_01265, fabG, CI104_20765, CI104_22825.
(19) (3R)-3-Hydroxydodecanoyl-[acyl-carrier protein] <=> trans-Dodec-2-enoyl-[acp]. (3R)-3-Hydroxydodecanoyl-[acyl-carrier protein] <=> trans-Dodec-2-enoyl-[acp] + H2O (R04965, EC 4.2.1.59). Catalysed by 3-hydroxyacyl-[acyl-carrier protein] dehydratase / trans-2-decenoyl-[acyl-carrier protein] isomerase: CI104_09235; 3-hydroxyacyl-[acyl-carrier-protein] dehydratase: fabZ.
(20) trans-Dodec-2-enoyl-[acp] <=> Dodecanoyl-[acyl-carrier protein]. Dodecanoyl-[acyl-carrier protein] + NAD+ <=> trans-Dodec-2-enoyl-[acp] + NADH + H+ (R04724, EC 1.3.1.9). Catalysed by enoyl-[acyl-carrier protein] reductase I: CI104_14025. Alternatively: Dodecanoyl-[acyl-carrier protein] + NADP+ <=> trans-Dodec-2-enoyl-[acp] + NADPH + H+ (R04725, EC 1.3.1.10). Catalysed by enoyl-[acyl-carrier protein] reductase I: CI104_14025.
(21) Dodecanoyl-[acyl-carrier protein] + Malonyl-[acyl-carrier protein] <=> 3-Oxotetradecanoyl-[acp]. Dodecanoyl-[acyl-carrier protein] + Malonyl-[acyl-carrier protein] <=> 3-Oxotetradecanoyl-[acp] + CO2 + Acyl-carrier protein (R04726, EC 2.3.1.179, 2.3.1.41). Catalysed by 3-oxoacyl-[acyl-carrier-protein] synthase I: CI104_01275, CI104_17780; 3-oxoacyl-[acyl-carrier-protein] synthase II: CI104_01260, CI104_10545, CI104_22840.
(22) 3-Oxotetradecanoyl-[acp] <=> (3R)-3-Hydroxytetradecanoyl-[acyl-carrier protein]. (3R)-3-Hydroxytetradecanoyl-[acyl-carrier protein] + NADP+ <=> 3-Oxotetradecanoyl-[acp] + NADPH + H+ (R04566, EC 1.1.1.100). Catalysed by 3-oxoacyl-[acyl-carrier protein] reductase: CI104_01265, fabG, CI104_20765, CI104_22825.
(23) (3R)-3-Hydroxytetradecanoyl-[acyl-carrier protein] <=> trans-Tetradec-2-enoyl-[acp]. (3R)-3-Hydroxytetradecanoyl-[acyl-carrier protein] <=> trans-Tetradec-2-enoyl-[acp] + H2O (R04568, EC 4.2.1.59). Catalysed by 3-hydroxyacyl-[acyl-carrier protein] dehydratase / trans-2-decenoyl-[acyl-carrier protein] isomerase: CI104_09235; 3-hydroxyacyl-[acyl-carrier-protein] dehydratase: fabZ.
(24) trans-Tetradec-2-enoyl-[acp] <=> Tetradecanoyl-[acp]. Tetradecanoyl-[acp] + NAD+ <=> trans-Tetradec-2-enoyl-[acp] + NADH + H+ (R04966, EC 1.3.1.9). Catalysed by enoyl-[acyl-carrier protein] reductase I: CI104_14025. Alternatively: Tetradecanoyl-[acp] + NADP+ <=> trans-Tetradec-2-enoyl-[acp] + NADPH + H+ (R04967, EC 1.3.1.10). Catalysed by enoyl-[acyl-carrier protein] reductase I: CI104_14025.
(25) Tetradecanoyl-[acp] + Malonyl-[acyl-carrier protein] <=> 3-Oxohexadecanoyl-[acp]. Tetradecanoyl-[acp] + Malonyl-[acyl-carrier protein] <=> 3-Oxohexadecanoyl-[acp] + CO2 + Acyl-carrier protein (R04968, EC 2.3.1.179, 2.3.1.41). Catalysed by 3-oxoacyl-[acyl-carrier-protein] synthase I: CI104_01275, CI104_17780; 3-oxoacyl-[acyl-carrier-protein] synthase II: CI104_01260, CI104_10545, CI104_22840.
(26) 3-Oxohexadecanoyl-[acp] <=> (3R)-3-Hydroxypalmitoyl-[acyl-carrier protein]. (3R)-3-Hydroxypalmitoyl-[acyl-carrier protein] + NADP+ <=> 3-Oxohexadecanoyl-[acp] + NADPH + H+ (R04543, EC 1.1.1.100). Catalysed by 3-oxoacyl-[acyl-carrier protein] reductase: CI104_01265, fabG, CI104_20765, CI104_22825.
(27) (3R)-3-Hydroxypalmitoyl-[acyl-carrier protein] <=> trans-Hexadec-2-enoyl-[acp]. (3R)-3-Hydroxypalmitoyl-[acyl-carrier protein] <=> trans-Hexadec-2-enoyl-[acp] + H2O (R04544, EC 4.2.1.59). Catalysed by 3-hydroxyacyl-[acyl-carrier protein] dehydratase / trans-2-decenoyl-[acyl-carrier protein] isomerase: CI104_09235; 3-hydroxyacyl-[acyl-carrier-protein] dehydratase: fabZ.
(28) trans-Hexadec-2-enoyl-[acp] <=> Hexadecanoyl-[acp]. Hexadecanoyl-[acp] + NAD+ <=> trans-Hexadec-2-enoyl-[acp] + NADH + H+ (R04969, EC 1.3.1.9). Catalysed by enoyl-[acyl-carrier protein] reductase I: CI104_14025. Alternatively: Hexadecanoyl-[acp] + NADP+ <=> trans-Hexadec-2-enoyl-[acp] + NADPH + H+ (R04970, EC 1.3.1.10). Catalysed by enoyl-[acyl-carrier protein] reductase I: CI104_14025.

beta-Oxidation (module M00087, complete in this genome):
(1) Palmitoyl-CoA <=> trans-Hexadec-2-enoyl-CoA. Palmitoyl-CoA + FAD <=> trans-Hexadec-2-enoyl-CoA + FADH2 (R01279, EC 1.3.99.-). Catalysed by acyl-CoA dehydrogenase: fadE (CI104_05710).
(2) trans-Hexadec-2-enoyl-CoA <=> (S)-3-Hydroxyhexadecanoyl-CoA. (S)-3-Hydroxyhexadecanoyl-CoA <=> trans-Hexadec-2-enoyl-CoA + H2O (R04738, EC 4.2.1.17). Catalysed by 3-hydroxyacyl-CoA dehydrogenase / enoyl-CoA hydratase / 3-hydroxybutyryl-CoA epimerase: fadJ (CI104_17830); 3-hydroxyacyl-CoA dehydrogenase / enoyl-CoA hydratase / 3-hydroxybutyryl-CoA epimerase / enoyl-CoA isomerase: fadB (CI104_24650).
(3) (S)-3-Hydroxyhexadecanoyl-CoA <=> 3-Oxopalmitoyl-CoA. (S)-3-Hydroxyhexadecanoyl-CoA + NAD+ <=> 3-Oxopalmitoyl-CoA + NADH + H+ (R04737, EC 1.1.1.35). Catalysed by 3-hydroxyacyl-CoA dehydrogenase / enoyl-CoA hydratase / 3-hydroxybutyryl-CoA epimerase: fadJ; 3-hydroxyacyl-CoA dehydrogenase / enoyl-CoA hydratase / 3-hydroxybutyryl-CoA epimerase / enoyl-CoA isomerase: fadB.
(4) 3-Oxopalmitoyl-CoA <=> Tetradecanoyl-CoA + Acetyl-CoA. Tetradecanoyl-CoA + Acetyl-CoA <=> CoA + 3-Oxopalmitoyl-CoA (R03991, EC 2.3.1.16). Catalysed by acetyl-CoA acyltransferase: fadI (CI104_17835), fadA (CI104_24655).
(5) Tetradecanoyl-CoA <=> trans-Tetradec-2-enoyl-CoA. Tetradecanoyl-CoA + FAD <=> trans-Tetradec-2-enoyl-CoA + FADH2 (R03990, EC 1.3.99.-). Catalysed by acyl-CoA dehydrogenase: fadE.
(6) trans-Tetradec-2-enoyl-CoA <=> (S)-3-Hydroxytetradecanoyl-CoA. (S)-3-Hydroxytetradecanoyl-CoA <=> trans-Tetradec-2-enoyl-CoA + H2O (R04740, EC 4.2.1.17). Catalysed by 3-hydroxyacyl-CoA dehydrogenase / enoyl-CoA hydratase / 3-hydroxybutyryl-CoA epimerase: fadJ; 3-hydroxyacyl-CoA dehydrogenase / enoyl-CoA hydratase / 3-hydroxybutyryl-CoA epimerase / enoyl-CoA isomerase: fadB.
(7) (S)-3-Hydroxytetradecanoyl-CoA <=> 3-Oxotetradecanoyl-CoA. (S)-3-Hydroxytetradecanoyl-CoA + NAD+ <=> 3-Oxotetradecanoyl-CoA + NADH (R04739, EC 1.1.1.35). Catalysed by 3-hydroxyacyl-CoA dehydrogenase / enoyl-CoA hydratase / 3-hydroxybutyryl-CoA epimerase: fadJ; 3-hydroxyacyl-CoA dehydrogenase / enoyl-CoA hydratase / 3-hydroxybutyryl-CoA epimerase / enoyl-CoA isomerase: fadB.
(8) 3-Oxotetradecanoyl-CoA <=> Lauroyl-CoA + Acetyl-CoA. Lauroyl-CoA + Acetyl-CoA <=> CoA + 3-Oxotetradecanoyl-CoA (R03858, EC 2.3.1.16). Catalysed by acetyl-CoA acyltransferase: fadI, fadA.
(9) Lauroyl-CoA <=> 2-trans-Dodecenoyl-CoA. Lauroyl-CoA + FAD <=> 2-trans-Dodecenoyl-CoA + FADH2 (R03857, EC 1.3.99.-). Catalysed by acyl-CoA dehydrogenase: fadE.
(10) 2-trans-Dodecenoyl-CoA <=> (S)-3-Hydroxydodecanoyl-CoA. (S)-3-Hydroxydodecanoyl-CoA <=> 2-trans-Dodecenoyl-CoA + H2O (R04170, EC 4.2.1.17). Catalysed by 3-hydroxyacyl-CoA dehydrogenase / enoyl-CoA hydratase / 3-hydroxybutyryl-CoA epimerase: fadJ; 3-hydroxyacyl-CoA dehydrogenase / enoyl-CoA hydratase / 3-hydroxybutyryl-CoA epimerase / enoyl-CoA isomerase: fadB.
(11) (S)-3-Hydroxydodecanoyl-CoA <=> 3-Oxododecanoyl-CoA. (S)-3-Hydroxydodecanoyl-CoA + NAD+ <=> 3-Oxododecanoyl-CoA + NADH + H+ (R04741, EC 1.1.1.35). Catalysed by 3-hydroxyacyl-CoA dehydrogenase / enoyl-CoA hydratase / 3-hydroxybutyryl-CoA epimerase: fadJ; 3-hydroxyacyl-CoA dehydrogenase / enoyl-CoA hydratase / 3-hydroxybutyryl-CoA epimerase / enoyl-CoA isomerase: fadB.
(12) 3-Oxododecanoyl-CoA <=> Decanoyl-CoA + Acetyl-CoA. Decanoyl-CoA + Acetyl-CoA <=> CoA + 3-Oxododecanoyl-CoA (R04742, EC 2.3.1.16). Catalysed by acetyl-CoA acyltransferase: fadI, fadA.
(13) Decanoyl-CoA <=> trans-Dec-2-enoyl-CoA. Decanoyl-CoA + FAD <=> trans-Dec-2-enoyl-CoA + FADH2 (R04754, EC 1.3.99.-). Catalysed by acyl-CoA dehydrogenase: fadE.
(14) trans-Dec-2-enoyl-CoA <=> (S)-Hydroxydecanoyl-CoA. (S)-Hydroxydecanoyl-CoA <=> trans-Dec-2-enoyl-CoA + H2O (R04744, EC 4.2.1.17). Catalysed by 3-hydroxyacyl-CoA dehydrogenase / enoyl-CoA hydratase / 3-hydroxybutyryl-CoA epimerase: fadJ; 3-hydroxyacyl-CoA dehydrogenase / enoyl-CoA hydratase / 3-hydroxybutyryl-CoA epimerase / enoyl-CoA isomerase: fadB.
(15) (S)-Hydroxydecanoyl-CoA <=> 3-Oxodecanoyl-CoA. Reaction R04743. No gene is listed for this step.
(16) 3-Oxodecanoyl-CoA <=> Octanoyl-CoA + Acetyl-CoA. Octanoyl-CoA + Acetyl-CoA <=> CoA + 3-Oxodecanoyl-CoA (R03778, EC 2.3.1.16). Catalysed by acetyl-CoA acyltransferase: fadI, fadA.
(17) Octanoyl-CoA <=> trans-Oct-2-enoyl-CoA. Octanoyl-CoA + FAD <=> trans-Oct-2-enoyl-CoA + FADH2 (R03777, EC 1.3.99.-). Catalysed by acyl-CoA dehydrogenase: fadE.
(18) trans-Oct-2-enoyl-CoA <=> (S)-3-Hydroxyoctanoyl-CoA. (S)-3-Hydroxyoctanoyl-CoA <=> trans-Oct-2-enoyl-CoA + H2O (R04746, EC 4.2.1.17). Catalysed by 3-hydroxyacyl-CoA dehydrogenase / enoyl-CoA hydratase / 3-hydroxybutyryl-CoA epimerase: fadJ; 3-hydroxyacyl-CoA dehydrogenase / enoyl-CoA hydratase / 3-hydroxybutyryl-CoA epimerase / enoyl-CoA isomerase: fadB.
(19) (S)-3-Hydroxyoctanoyl-CoA <=> 3-Oxooctanoyl-CoA. (S)-3-Hydroxyoctanoyl-CoA + NAD+ <=> 3-Oxooctanoyl-CoA + NADH + H+ (R04745, EC 1.1.1.35). Catalysed by 3-hydroxyacyl-CoA dehydrogenase / enoyl-CoA hydratase / 3-hydroxybutyryl-CoA epimerase: fadJ; 3-hydroxyacyl-CoA dehydrogenase / enoyl-CoA hydratase / 3-hydroxybutyryl-CoA epimerase / enoyl-CoA isomerase: fadB.
(20) 3-Oxooctanoyl-CoA <=> Hexanoyl-CoA + Acetyl-CoA. Hexanoyl-CoA + Acetyl-CoA <=> CoA + 3-Oxooctanoyl-CoA (R04747, EC 2.3.1.16). Catalysed by acetyl-CoA acyltransferase: fadI, fadA.
(21) Hexanoyl-CoA <=> trans-Hex-2-enoyl-CoA. Hexanoyl-CoA + FAD <=> trans-Hex-2-enoyl-CoA + FADH2 (R04751, EC 1.3.99.-). Catalysed by acyl-CoA dehydrogenase: fadE.
(22) trans-Hex-2-enoyl-CoA <=> (S)-Hydroxyhexanoyl-CoA. (S)-Hydroxyhexanoyl-CoA <=> trans-Hex-2-enoyl-CoA + H2O (R04749, EC 4.2.1.17). Catalysed by 3-hydroxyacyl-CoA dehydrogenase / enoyl-CoA hydratase / 3-hydroxybutyryl-CoA epimerase: fadJ; 3-hydroxyacyl-CoA dehydrogenase / enoyl-CoA hydratase / 3-hydroxybutyryl-CoA epimerase / enoyl-CoA isomerase: fadB.
(23) (S)-Hydroxyhexanoyl-CoA <=> 3-Oxohexanoyl-CoA. (S)-Hydroxyhexanoyl-CoA + NAD+ <=> 3-Oxohexanoyl-CoA + NADH + H+ (R04748, EC 1.1.1.35). Catalysed by 3-hydroxyacyl-CoA dehydrogenase / enoyl-CoA hydratase / 3-hydroxybutyryl-CoA epimerase: fadJ; 3-hydroxyacyl-CoA dehydrogenase / enoyl-CoA hydratase / 3-hydroxybutyryl-CoA epimerase / enoyl-CoA isomerase: fadB.
(24) 3-Oxohexanoyl-CoA <=> Butanoyl-CoA + Acetyl-CoA. Acetyl-CoA + Butanoyl-CoA <=> CoA + 3-Oxohexanoyl-CoA (R01177, EC 2.3.1.16, 2.3.1.9). Catalysed by acetyl-CoA C-acetyltransferase: CI104_01615, CI104_17270, CI104_20455; acetyl-CoA acyltransferase: fadI, fadA.
(25) Butanoyl-CoA <=> Crotonoyl-CoA. Butanoyl-CoA + FAD <=> FADH2 + Crotonoyl-CoA (R01175, EC 1.3.99.-). Catalysed by acyl-CoA dehydrogenase: fadE.
(26) Crotonoyl-CoA <=> (S)-3-Hydroxybutanoyl-CoA. (S)-3-Hydroxybutanoyl-CoA <=> Crotonoyl-CoA + H2O (R03026, EC 4.2.1.17). Catalysed by 3-hydroxyacyl-CoA dehydrogenase / enoyl-CoA hydratase / 3-hydroxybutyryl-CoA epimerase: fadJ; 3-hydroxyacyl-CoA dehydrogenase / enoyl-CoA hydratase / 3-hydroxybutyryl-CoA epimerase / enoyl-CoA isomerase: fadB.
(27) (S)-3-Hydroxybutanoyl-CoA <=> Acetoacetyl-CoA. (S)-3-Hydroxybutanoyl-CoA + NAD+ <=> Acetoacetyl-CoA + NADH + H+ (R01975, EC 1.1.1.35). Catalysed by 3-hydroxyacyl-CoA dehydrogenase / enoyl-CoA hydratase / 3-hydroxybutyryl-CoA epimerase: fadJ; 3-hydroxyacyl-CoA dehydrogenase / enoyl-CoA hydratase / 3-hydroxybutyryl-CoA epimerase / enoyl-CoA isomerase: fadB.
(28) Acetoacetyl-CoA <=> Acetyl-CoA. 2 Acetyl-CoA <=> CoA + Acetoacetyl-CoA (R00238, EC 2.3.1.16, 2.3.1.9). Catalysed by acetyl-CoA C-acetyltransferase: CI104_01615, CI104_17270, CI104_20455; acetyl-CoA acyltransferase: fadI, fadA.

Tetrahydrofolate biosynthesis, GTP => THF (module M00126, complete in this genome):
(1) GTP <=> Formamidopyrimidine nucleoside triphosphate. GTP + H2O <=> Formamidopyrimidine nucleoside triphosphate (R00428, EC 3.5.4.16). Catalysed by GTP cyclohydrolase IA: CI104_16890.
(2) Formamidopyrimidine nucleoside triphosphate <=> 2,5-Diaminopyrimidine nucleoside triphosphate. Formamidopyrimidine nucleoside triphosphate + H2O <=> 2,5-Diaminopyrimidine nucleoside triphosphate + Formate (R05046, EC 3.5.4.16). Catalysed by GTP cyclohydrolase IA: CI104_16890.
(3) 2,5-Diaminopyrimidine nucleoside triphosphate <=> 2,5-Diamino-6-(5'-triphosphoryl-3',4'-trihydroxy-2'-oxopentyl)-amino-4-oxopyrimidine (R05048, EC 3.5.4.16). Catalysed by GTP cyclohydrolase IA: CI104_16890.
(4) 2,5-Diamino-6-(5'-triphosphoryl-3',4'-trihydroxy-2'-oxopentyl)-amino-4-oxopyrimidine <=> 7,8-Dihydroneopterin 3'-triphosphate. 7,8-Dihydroneopterin 3'-triphosphate + H2O <=> 2,5-Diamino-6-(5'-triphosphoryl-3',4'-trihydroxy-2'-oxopentyl)-amino-4-oxopyrimidine (R04639, EC 3.5.4.16). Catalysed by GTP cyclohydrolase IA: CI104_16890.
(5) 7,8-Dihydroneopterin 3'-triphosphate <=> Dihydroneopterin phosphate. 7,8-Dihydroneopterin 3'-triphosphate + H2O <=> Dihydroneopterin phosphate + Diphosphate (R04638, EC 3.6.1.67). Catalysed by dihydroneopterin triphosphate diphosphatase: CI104_15380.
(6) Dihydroneopterin phosphate <=> 7,8-Dihydroneopterin. Reaction R04621. No gene is listed for this step.
  Alternative to steps 5-6: 7,8-Dihydroneopterin 3'-triphosphate <=> 7,8-Dihydroneopterin. 7,8-Dihydroneopterin 3'-triphosphate + 3 H2O <=> 7,8-Dihydroneopterin + 3 Orthophosphate (R04620, EC 3.1.3.1). Catalysed by alkaline phosphatase: CI104_06065.
(7) 7,8-Dihydroneopterin <=> 6-(Hydroxymethyl)-7,8-dihydropterin. 7,8-Dihydroneopterin <=> Glycolaldehyde + 6-(Hydroxymethyl)-7,8-dihydropterin (R03504, EC 4.1.2.25). Catalysed by 7,8-dihydroneopterin aldolase/epimerase/oxygenase: folB (CI104_03745).
(8) 6-(Hydroxymethyl)-7,8-dihydropterin <=> 6-Hydroxymethyl-7,8-dihydropterin diphosphate. ATP + 6-(Hydroxymethyl)-7,8-dihydropterin <=> AMP + 6-Hydroxymethyl-7,8-dihydropterin diphosphate (R03503, EC 2.7.6.3). Catalysed by 2-amino-4-hydroxy-6-hydroxymethyldihydropteridine diphosphokinase: CI104_05160.
(9) From the product of step 7: 6-(Hydroxymethyl)-7,8-dihydropterin <=> Dihydropteroate. 6-(Hydroxymethyl)-7,8-dihydropterin + 4-Aminobenzoate <=> Dihydropteroate + H2O (R03066, EC 2.5.1.15). Catalysed by dihydropteroate synthase: CI104_02820; dihydropteroate synthase type 2: folP (CI104_27365); dihydropteroate synthase type 1: CI104_19160, CI104_25635, CI104_25685, CI104_25715, CI104_26840.
(10) From the product of step 8: 6-Hydroxymethyl-7,8-dihydropterin diphosphate <=> Dihydropteroate. 6-Hydroxymethyl-7,8-dihydropterin diphosphate + 4-Aminobenzoate <=> Diphosphate + Dihydropteroate (R03067, EC 2.5.1.15). Catalysed by dihydropteroate synthase: CI104_02820; dihydropteroate synthase type 2: folP; dihydropteroate synthase type 1: CI104_19160, CI104_25635, CI104_25685, CI104_25715, CI104_26840.
(11) Dihydropteroate <=> Dihydrofolate. ATP + Dihydropteroate + L-Glutamate <=> ADP + Orthophosphate + Dihydrofolate (R02237, EC 6.3.2.12, 6.3.2.17). Catalysed by dihydrofolate synthase / folylpolyglutamate synthase: CI104_17720.
(12) Dihydrofolate <=> Tetrahydrofolate. Tetrahydrofolate + NAD+ <=> Dihydrofolate + NADH + H+ (R00936, EC 1.5.1.3). Catalysed by dihydrofolate reductase: folA (CI104_04705); dihydromonapterin reductase / dihydrofolate reductase: CI104_12605; dihydrofolate reductase (trimethoprim resistance protein): CI104_25730. Alternatively: Tetrahydrofolate + NADP+ <=> Dihydrofolate + NADPH + H+ (R00939, EC 1.5.1.3). Catalysed by dihydrofolate reductase: folA; dihydromonapterin reductase / dihydrofolate reductase: CI104_12605; dihydrofolate reductase (trimethoprim resistance protein): CI104_25730.

Citrate cycle (TCA cycle, Krebs cycle) (module M00009, complete in this genome):
(1) Acetyl-CoA + Oxaloacetate <=> Citrate. Citrate + CoA <=> Acetyl-CoA + H2O + Oxaloacetate (R00351, EC 2.3.3.1, 2.3.3.5). Catalysed by citrate synthase: CI104_07875; 2-methylcitrate synthase: CI104_05895.
(2) Citrate <=> Isocitrate. Citrate <=> cis-Aconitate + H2O (R01325, EC 4.2.1.3). Catalysed by aconitate hydratase 2 / 2-methylisocitrate dehydratase: acnB (CI104_05035), acnB (CI104_19375); aconitate hydratase A / 2-methylisocitrate dehydratase: acnA (CI104_14090). Then: Isocitrate <=> cis-Aconitate + H2O (R01900, EC 4.2.1.3). Catalysed by aconitate hydratase 2 / 2-methylisocitrate dehydratase: acnB; aconitate hydratase A / 2-methylisocitrate dehydratase: acnA. Alternatively: Citrate <=> Isocitrate (R01324, EC 4.2.1.3). Catalysed by aconitate hydratase 2 / 2-methylisocitrate dehydratase: acnB; aconitate hydratase A / 2-methylisocitrate dehydratase: acnA.
(3) Isocitrate <=> 2-Oxoglutarate. Isocitrate + NADP+ <=> Oxalosuccinate + NADPH + H+ (R01899, EC 1.1.1.42). Catalysed by isocitrate dehydrogenase: CI104_11010. Then: Oxalosuccinate <=> 2-Oxoglutarate + CO2 (R00268, EC 1.1.1.42). Catalysed by isocitrate dehydrogenase: CI104_11010. Alternatively: Isocitrate + NADP+ <=> 2-Oxoglutarate + CO2 + NADPH + H+ (R00267, EC 1.1.1.42). Catalysed by isocitrate dehydrogenase: CI104_11010.
(4) 2-Oxoglutarate + Enzyme N6-(lipoyl)lysine => [Dihydrolipoyllysine-residue succinyltransferase] S-succinyldihydrolipoyllysine. 2-Oxoglutarate + Thiamin diphosphate <=> 3-Carboxy-1-hydroxypropyl-ThPP + CO2 (R00621, EC 1.2.4.2). Catalysed by 2-oxoglutarate dehydrogenase E1 component: sucA (CI104_07910). Then: 3-Carboxy-1-hydroxypropyl-ThPP + Enzyme N6-(lipoyl)lysine <=> [Dihydrolipoyllysine-residue succinyltransferase] S-succinyldihydrolipoyllysine + Thiamin diphosphate (R03316, EC 1.2.4.2). Catalysed by 2-oxoglutarate dehydrogenase E1 component: sucA. Alternatively: 2-Oxoglutarate + Enzyme N6-(lipoyl)lysine <=> [Dihydrolipoyllysine-residue succinyltransferase] S-succinyldihydrolipoyllysine + CO2 (R01700, EC 1.2.4.2). Catalysed by 2-oxoglutarate dehydrogenase E1 component: sucA.
(5) [Dihydrolipoyllysine-residue succinyltransferase] S-succinyldihydrolipoyllysine => Succinyl-CoA + Enzyme N6-(dihydrolipoyl)lysine. Succinyl-CoA + Enzyme N6-(dihydrolipoyl)lysine <=> CoA + [Dihydrolipoyllysine-residue succinyltransferase] S-succinyldihydrolipoyllysine (R02570, EC 2.3.1.61). Catalysed by 2-oxoglutarate dehydrogenase E2 component (dihydrolipoamide succinyltransferase): CI104_07915.
(6) Enzyme N6-(dihydrolipoyl)lysine <=> Enzyme N6-(lipoyl)lysine. Enzyme N6-(dihydrolipoyl)lysine + NAD+ <=> Enzyme N6-(lipoyl)lysine + NADH + H+ (R07618, EC 1.8.1.4). Catalysed by dihydrolipoyl dehydrogenase: lpdA (CI104_05020).
(7) Succinyl-CoA <=> Succinate. ATP + Succinate + CoA <=> ADP + Orthophosphate + Succinyl-CoA (R00405, EC 6.2.1.5). Catalysed by succinyl-CoA synthetase alpha subunit: CI104_07925; succinyl-CoA synthetase beta subunit: CI104_07920.
(8) Succinate <=> Fumarate. Quinone + Succinate <=> Hydroquinone + Fumarate (R02164, EC 1.3.5.1). Catalysed by succinate dehydrogenase flavoprotein subunit: CI104_07900; succinate dehydrogenase iron-sulfur subunit: sdhB (CI104_07905); succinate dehydrogenase cytochrome b subunit: sdhC (CI104_07890); succinate dehydrogenase membrane anchor subunit: sdhD (CI104_07895); succinate dehydrogenase flavoprotein subunit: CI104_22615; succinate dehydrogenase iron-sulfur subunit: CI104_22620; succinate dehydrogenase subunit C: CI104_22625; succinate dehydrogenase subunit D: CI104_22630.
(9) Fumarate <=> (S)-Malate. (S)-Malate <=> Fumarate + H2O (R01082, EC 4.2.1.2). Catalysed by fumarate hydratase D: CI104_12230; fumarate hydratase, class I: CI104_07990, CI104_12575, CI104_22965; fumarate hydratase, class II: fumC (CI104_12580); fumarate hydratase E: CI104_04300.
(10) (S)-Malate <=> Oxaloacetate. (S)-Malate + NAD+ <=> Oxaloacetate + NADH + H+ (R00342, EC 1.1.1.37). Catalysed by malate dehydrogenase: CI104_02540. Alternatively: (S)-Malate + Quinone <=> Oxaloacetate + Hydroquinone (R00361, EC 1.1.5.4). Catalysed by malate dehydrogenase (quinone): mqo (CI104_17190).

De novo purine biosynthesis, PRPP + glutamine => IMP (module M00048, complete in this genome):
(1) 5-Phospho-alpha-D-ribose 1-diphosphate + L-Glutamine <=> 5-Phosphoribosylamine. 5-Phosphoribosylamine + Diphosphate + L-Glutamate <=> L-Glutamine + 5-Phospho-alpha-D-ribose 1-diphosphate + H2O (R01072, EC 2.4.2.14). Catalysed by amidophosphoribosyltransferase: CI104_17705.
(2) 5-Phosphoribosylamine <=> 5'-Phosphoribosylglycinamide. ATP + 5-Phosphoribosylamine + Glycine <=> ADP + Orthophosphate + 5'-Phosphoribosylglycinamide (R04144, EC 6.3.4.13). Catalysed by phosphoribosylamine---glycine ligase: CI104_23660.
(3) 5'-Phosphoribosylglycinamide <=> 5'-Phosphoribosyl-N-formylglycinamide. 10-Formyltetrahydrofolate + 5'-Phosphoribosylglycinamide <=> Tetrahydrofolate + 5'-Phosphoribosyl-N-formylglycinamide (R04325, EC 2.1.2.2). Catalysed by phosphoribosylglycinamide formyltransferase 1: CI104_18475. Alternatively: Formate + ATP + 5'-Phosphoribosylglycinamide <=> ADP + Orthophosphate + 5'-Phosphoribosyl-N-formylglycinamide (R06974, EC 6.3.1.21). Catalysed by phosphoribosylglycinamide formyltransferase 2: CI104_15305.
(4) 5'-Phosphoribosyl-N-formylglycinamide <=> 2-(Formamido)-N1-(5'-phosphoribosyl)acetamidine. ATP + 5'-Phosphoribosyl-N-formylglycinamide + L-Glutamine + H2O <=> ADP + Orthophosphate + 2-(Formamido)-N1-(5'-phosphoribosyl)acetamidine + L-Glutamate (R04463, EC 6.3.5.3). Catalysed by phosphoribosylformylglycinamidine synthase: CI104_18750.
(5) 2-(Formamido)-N1-(5'-phosphoribosyl)acetamidine <=> Aminoimidazole ribotide. ATP + 2-(Formamido)-N1-(5'-phosphoribosyl)acetamidine <=> ADP + Orthophosphate + Aminoimidazole ribotide (R04208, EC 6.3.3.1). Catalysed by phosphoribosylformylglycinamidine cyclo-ligase: CI104_18470.
(6) Aminoimidazole ribotide <=> 5-Carboxyamino-1-(5-phospho-D-ribosyl)imidazole. ATP + Aminoimidazole ribotide + HCO3- <=> ADP + Orthophosphate + 5-Carboxyamino-1-(5-phospho-D-ribosyl)imidazole (R07404, EC 6.3.4.18). Catalysed by 5-(carboxyamino)imidazole ribonucleotide synthase: CI104_06965.
(7) 5-Carboxyamino-1-(5-phospho-D-ribosyl)imidazole <=> 1-(5-Phospho-D-ribosyl)-5-amino-4-imidazolecarboxylate (R07405, EC 5.4.99.18). Catalysed by 5-(carboxyamino)imidazole ribonucleotide mutase: purE (CI104_06970).
(8) 1-(5-Phospho-D-ribosyl)-5-amino-4-imidazolecarboxylate <=> 1-(5'-Phosphoribosyl)-5-amino-4-(N-succinocarboxamide)-imidazole. ATP + 1-(5-Phospho-D-ribosyl)-5-amino-4-imidazolecarboxylate + L-Aspartate <=> ADP + Orthophosphate + 1-(5'-Phosphoribosyl)-5-amino-4-(N-succinocarboxamide)-imidazole (R04591, EC 6.3.2.6). Catalysed by phosphoribosylaminoimidazole-succinocarboxamide synthase: CI104_18390.
(9) 1-(5'-Phosphoribosyl)-5-amino-4-(N-succinocarboxamide)-imidazole <=> 1-(5'-Phosphoribosyl)-5-amino-4-imidazolecarboxamide. 1-(5'-Phosphoribosyl)-5-amino-4-(N-succinocarboxamide)-imidazole <=> Fumarate + 1-(5'-Phosphoribosyl)-5-amino-4-imidazolecarboxamide (R04559, EC 4.3.2.2). Catalysed by adenylosuccinate lyase: CI104_10985.
